Oribacterium_2 (cgj-tang/MAMBO_MCMC_run): Vitamin B6 metabolism
Organism: an organism or community that the file does not name
8 reactions and 4 genes.
The model file names no subsystems; reactions are grouped by the subsystem or pathway that their identifiers have in BiGG, VMH, KEGG or MetaCyc, so a group may be only a fragment of its pathway.

reaction | equation | compartment | EC | gene rule | PMID
ATP:pyridoxal 5'-phosphotransferase | ATP + Pyridoxal ⇌ ADP + Pyridoxal phosphate | cytosol_0 | 2.7.1.35 | kb|g.2629.peg.1911 | -
ATP:pyridoxal 5'-phosphotransferase | ATP + PM ⇌ ADP + Pyridoxamine phosphate | cytosol_0 | 2.7.1.35 | kb|g.2629.peg.1911 | -
ATP:pyridoxal 5'-phosphotransferase | ATP + Pyridoxol ⇌ ADP + Pyridoxine phosphate | cytosol_0 | 2.7.1.-, 2.7.1.35 | kb|g.2629.peg.1911 | -
O-Phospho-4-hydroxy-L-threonine phospho-lyase (adding water) | H2O + 4-(Phosphonooxy)-threonine → Phosphate + H+ + 4-Hydroxy-L-threonine | cytosol_0 | 4.2.3.1 | kb|g.2629.peg.2405 | -
D-erythrose 4-phosphate:NAD+ oxidoreductase | H2O + NAD + D-Erythrose4-phosphate → NADH + 2 H+ + 4-Phosphoerythronate | cytosol_0 | 1.2.1.72 | kb|g.2629.peg.658 | -
O-Phospho-4-hydroxy-L-threonine:2-oxoglutarate aminotransferase | 2-Oxoglutarate + 4-(Phosphonooxy)-threonine ⇌ L-Glutamate + 2-Oxo-3-hydroxy-4-phosphobutanoate | cytosol_0 | 2.6.1.52 | kb|g.2629.peg.968 | -
rxn05116 | H+ + 2-Amino-3-oxo-4-phosphonooxybutyrate → CO2 + 3-Amino-2-oxopropyl phosphate | cytosol_0 | - | unknown gene | -
rxn05144 | L-Glutamine + Glyceraldehyde3-phosphate + D-Ribulose5-phosphate → 3 H2O + Phosphate + Pyridoxal phosphate + L-Glutamate + 2 H+ | cytosol_0 | - | unknown gene | -